One subsystem of TBhypo3815_SEED_model (celawson87/reverseEcology), a genome-scale metabolic model of an organism or community that the file does not name: 12 reactions and 2 genes.
The model file names no subsystems; reactions are grouped by the subsystem or pathway that their identifiers have in BiGG, VMH, KEGG or MetaCyc, so a group may be only a fragment of its pathway.

- (S)-3-Hydroxytetradecanoyl-CoA <=> H2O + (2E)-Tetradecenoyl-CoA in the cytosol_0. (S)-3-Hydroxytetradecanoyl-CoA hydro-lyase (EC 4.2.1.74), encoded by TBhypo3815_CDS_3845.
- Lauroyl-CoA + Acetyl-CoA <=> CoA + 3-Oxotetradecanoyl-CoA in the cytosol_0. Lauroyl-CoA:acetyl-CoA C-acyltransferase (EC 2.3.1.16), encoded by TBhypo3815_CDS_2614.
- (S)-Hydroxydecanoyl-CoA <=> H2O + (2E)-Decenoyl-CoA in the cytosol_0. (S)-Hydroxydecanoyl-CoA hydro-lyase (EC 4.2.1.74), encoded by TBhypo3815_CDS_3845.
- (S)-3-Hydroxydodecanoyl-CoA <=> (2E)-Dodecenoyl-CoA + H2O in the cytosol_0. (S)-3-Hydroxydodecanoyl-CoA hydro-lyase (EC 4.2.1.74), encoded by TBhypo3815_CDS_3845.
- Hexanoyl-CoA + Acetyl-CoA <=> 3-Oxooctanoyl-CoA + CoA in the cytosol_0. Hexanoyl-CoA:acetyl-CoA C-acyltransferase (EC 2.3.1.16), encoded by TBhypo3815_CDS_2614.
- (S)-Hydroxyhexanoyl-CoA <=> H2O + (2E)-Hexenoyl-CoA in the cytosol_0. (S)-Hydroxyhexanoyl-CoA hydro-lyase (EC 4.2.1.74), encoded by TBhypo3815_CDS_3845.
- Myristoyl-CoA + Acetyl-CoA <=> 3-Oxopalmitoyl-CoA + CoA in the cytosol_0. myristoyl-CoA:acetylCoA C-myristoyltransferase (EC 2.3.1.16), encoded by TBhypo3815_CDS_2614.
- Butyryl-CoA + Acetyl-CoA <=> CoA + 3-Oxohexanoyl-CoA in the cytosol_0. Acetyl-CoA:acetyl-CoA C-acetyltransferase (EC 2.3.1.16), encoded by TBhypo3815_CDS_2614 or TBhypo3815_CDS_2614.
- (S)-3-Hydroxyhexadecanoyl-CoA <=> (2E)-Hexadecenoyl-CoA + H2O in the cytosol_0. (S)-3-Hydroxyhexadecanoyl-CoA hydro-lyase (EC 4.2.1.74), encoded by TBhypo3815_CDS_3845.
- Decanoyl-CoA + Acetyl-CoA <=> 3-Oxododecanoyl-CoA + CoA in the cytosol_0. Decanoyl-CoA:acetyl-CoA C-acyltransferase (EC 2.3.1.16), encoded by TBhypo3815_CDS_2614.
- (S)-Hydroxyoctanoyl-CoA <=> H2O + (2E)-Octenoyl-CoA in the cytosol_0. (S)-Hydroxyoctanoyl-CoA hydro-lyase (EC 4.2.1.74), encoded by TBhypo3815_CDS_3845.
- Octanoyl-CoA + Acetyl-CoA <=> 3-Oxodecanoyl-CoA + CoA in the cytosol_0. Octanoyl-CoA:acetyl-CoA C-acyltransferase (EC 2.3.1.16), encoded by TBhypo3815_CDS_2614.

Subsystem: Fatty acid elongation